One subsystem of 1263762.3 (emmamglass/PATHGENN), a genome-scale metabolic model of Mycoplasmoides pneumoniae 85084: 4 reactions and 5 genes.
The model file names no subsystems; reactions are grouped by the subsystem or pathway that their identifiers have in BiGG, VMH, KEGG or MetaCyc, so a group may be only a fragment of its pathway.
Identifiers like mpn:MPN158 are KEGG genes, often of other species, which seem to stand in for this genome's matching genes.

reaction | equation | compartment | EC | gene rule | PMID
ATP:riboflavin 5'-phosphotransferase | Riboflavin + ATP <-> FMN + ADP | cytosol | 2.7.1.26 | mpn:MPN158 | -
ATP:FMN adenylyltransferase | ATP + FMN -> FAD + PPi | cytosol | 2.7.7.2 | mpn:MPN158 | -
5-amino-6-(5-phosphoribitylamino)uracil phosphatase | 5-Amino-6--5-phosphoribitylaminouracil + H2O -> 4--1-D-Ribitylamino-5-aminouracil + Phosphate | cytosol | 3.1.3.-, 3.1.3.104 | mgly:NCTC10194_00455 or tap:GZ22_01095 or clt:CM240_0372 or sje:AAV35_001515 | -
Riboflavin hydrolase | H2O + H+ + Riboflavin -> Ribitol + Lumichrome | cytosol | 3.5.99.1 | - | -

Subsystem: Riboflavin metabolism